One subsystem of bin83.mdl (vicru93/Community-scale-metabolic-modelling-in-AD), a genome-scale metabolic model of an organism or community that the file does not name: 7 reactions.
The model file names no subsystems; reactions are grouped by the subsystem or pathway that their identifiers have in BiGG, VMH, KEGG or MetaCyc, so a group may be only a fragment of its pathway.

reaction | equation | compartment | EC | gene rule | PMID
fatty-acyl-CoA synthase (n-C18:0CoA) | Malonyl-CoA + 2 NADPH + 3 H+ + Palmitoyl-CoA => H2O + 2 NADP + CoA + CO2 + strcoa | cytosol | - | - | -
(S)-3-Hydroxyhexadecanoyl-CoA hydro-lyase | H2O + (2E)-Hexadecenoyl-CoA => (S)-3-Hydroxyhexadecanoyl-CoA | cytosol | 4.2.1.17, 4.2.1.74 | - | -
(S)-3-Hydroxyhexadecanoyl-CoA:NAD+ oxidoreductase | (S)-3-Hydroxyhexadecanoyl-CoA + NAD => 3-Oxopalmitoyl-CoA + NADH + H+ | cytosol | 1.1.1.211, 1.1.1.35 | - | -
myristoyl-CoA:acetylCoA C-myristoyltransferase | CoA + 3-Oxopalmitoyl-CoA => Acetyl-CoA + Myristoyl-CoA | cytosol | 2.3.1.155, 2.3.1.16 | - | -
fatty acyl-CoA synthase (n-C8:0CoA), lumped reaction | 6 NADPH + Acetyl-CoA + 9 H+ + 3 Malonyl-CoA => Octanoyl-CoA + 3 H2O + 6 NADP + 3 CoA + 3 CO2 | cytosol | - | - | -
fatty acyl-CoA synthase (n-C10:0CoA) | 2 NADPH + 3 H+ + Malonyl-CoA + Octanoyl-CoA => H2O + 2 NADP + CoA + CO2 + Decanoyl-CoA | cytosol | - | - | -
fatty-acyl-CoA synthase (n-C12:0CoA) | Decanoyl-CoA + 2 NADPH + 3 H+ + Malonyl-CoA => H2O + 2 NADP + CoA + CO2 + Lauroyl-CoA | cytosol | - | - | -

Subsystem: Fatty acid elongation